A KEGG organism pathway
Organism: Lapidilactobacillus dextrinicus (Prokaryotes > Bacteria > Bacilli > Lapidilactobacillus)
The steps and any description are KEGG's general ones. This genome's genes are matched to them by orthology.
Only part of this genome's gene assignments is listed here.

## Reaction sequence 1
(1) Pantothenate => D-4'-Phosphopantothenate. ATP + Pantothenate <=> ADP + D-4'-Phosphopantothenate (R03018, EC 2.7.1.33). Catalysed by type I pantothenate kinase: LH506_02100.
(2) D-4'-Phosphopantothenate => (R)-4'-Phosphopantothenoyl-L-cysteine. CTP + D-4'-Phosphopantothenate + L-Cysteine <=> CMP + Diphosphate + (R)-4'-Phosphopantothenoyl-L-cysteine (R04231, EC 6.3.2.5). Catalysed by phosphopantothenoylcysteine decarboxylase / phosphopantothenate---cysteine ligase: coaBC (LH506_06235).
(3) (R)-4'-Phosphopantothenoyl-L-cysteine => Pantetheine 4'-phosphate. (R)-4'-Phosphopantothenoyl-L-cysteine <=> Pantetheine 4'-phosphate + CO2 (R03269, EC 4.1.1.36). Catalysed by phosphopantothenoylcysteine decarboxylase / phosphopantothenate---cysteine ligase: coaBC.
(4) Pantetheine 4'-phosphate => Dephospho-CoA. ATP + Pantetheine 4'-phosphate <=> Diphosphate + Dephospho-CoA (R03035, EC 2.7.7.3). Catalysed by pantetheine-phosphate adenylyltransferase: coaD (LH506_07450).
(5) Dephospho-CoA => CoA. ATP + Dephospho-CoA <=> ADP + CoA (R00130, EC 2.7.1.24). Catalysed by dephospho-CoA kinase: LH506_06740.

## Reaction sequence 2
(1) Tetrahydrofolate => 5,10-Methylenetetrahydrofolate. 5,10-Methylenetetrahydrofolate + Glycine + H2O <=> Tetrahydrofolate + L-Serine (R00945, EC 2.1.2.1). Catalysed by glycine hydroxymethyltransferase: LH506_02215.
(2) 5,10-Methylenetetrahydrofolate <=> 5,10-Methenyltetrahydrofolate. 5,10-Methylenetetrahydrofolate + NADP+ <=> 5,10-Methenyltetrahydrofolate + NADPH (R01220, EC 1.5.1.5). Catalysed by methylenetetrahydrofolate dehydrogenase (NADP+) / methenyltetrahydrofolate cyclohydrolase: LH506_06285.
(3) 5,10-Methenyltetrahydrofolate <=> 10-Formyltetrahydrofolate. 5,10-Methenyltetrahydrofolate + H2O <=> 10-Formyltetrahydrofolate + H+ (R01655, EC 3.5.4.9). Catalysed by methylenetetrahydrofolate dehydrogenase (NADP+) / methenyltetrahydrofolate cyclohydrolase: LH506_06285.
(4) 10-Formyltetrahydrofolate => Tetrahydrofolate. Tetrahydrofolate + Formate + ATP <=> ADP + Orthophosphate + 10-Formyltetrahydrofolate (R00943, EC 6.3.4.3). Catalysed by formate--tetrahydrofolate ligase: LH506_05385, LH506_07255.

## Reaction sequence 3
(1) L-Glutamine => Carbamoyl phosphate. 2 ATP + L-Glutamine + HCO3- + H2O <=> 2 ADP + Orthophosphate + L-Glutamate + Carbamoyl phosphate (R00575, EC 6.3.5.5). Catalysed by carbamoyl-phosphate synthase large subunit: LH506_01335, LH506_01345, LH506_05420, carB (LH506_05975); carbamoyl-phosphate synthase small subunit: LH506_05415, LH506_05980.
(2) Carbamoyl phosphate => N-Carbamoyl-L-aspartate. Carbamoyl phosphate + L-Aspartate <=> Orthophosphate + N-Carbamoyl-L-aspartate (R01397, EC 2.1.3.2). Catalysed by aspartate carbamoyltransferase catalytic subunit: LH506_05990.
(3) N-Carbamoyl-L-aspartate => (S)-Dihydroorotate. (S)-Dihydroorotate + H2O <=> N-Carbamoyl-L-aspartate (R01993, EC 3.5.2.3). Catalysed by dihydroorotase: LH506_05985.
(4) (S)-Dihydroorotate => Orotate. (S)-Dihydroorotate + NAD+ <=> Orotate + H+ + NADH (R01869, EC 1.3.1.14). Catalysed by dihydroorotate dehydrogenase (NAD+) catalytic subunit: LH506_05970.
(5) Orotate + 5-Phospho-alpha-D-ribose 1-diphosphate => Orotidine 5'-phosphate. Orotidine 5'-phosphate + Diphosphate <=> Orotate + 5-Phospho-alpha-D-ribose 1-diphosphate (R01870, EC 2.4.2.10). Catalysed by orotate phosphoribosyltransferase: LH506_02570.
(6) Orotidine 5'-phosphate => UMP. Orotidine 5'-phosphate <=> UMP + CO2 (R00965, EC 4.1.1.23). Catalysed by orotidine-5'-phosphate decarboxylase: pyrF (LH506_02575).

## Reaction sequence 4 (genes listed for only part of it)
(1) IMP => N6-(1,2-Dicarboxyethyl)-AMP. GTP + IMP + L-Aspartate <=> GDP + Orthophosphate + N6-(1,2-Dicarboxyethyl)-AMP (R01135, EC 6.3.4.4). Catalysed by adenylosuccinate synthase: LH506_00065.
(2) N6-(1,2-Dicarboxyethyl)-AMP => AMP. N6-(1,2-Dicarboxyethyl)-AMP <=> Fumarate + AMP (R01083, EC 4.3.2.2). Catalysed by adenylosuccinate lyase: purB (LH506_07250).
(3) AMP => ADP. ATP + AMP <=> 2 ADP (R00127, EC 2.7.4.3). Catalysed by adenylate kinase: LH506_03065.
(4) ADP => ATP. Reaction R00331.

## Reaction sequence 5 (genes listed for only part of it)
(1) UMP <=> UDP. ATP + UMP <=> ADP + UDP (R00158, EC 2.7.4.22). Catalysed by uridylate kinase: LH506_04745.
(2) UDP <=> UTP. Reaction R00156.
(3) UTP => CTP. ATP + UTP + Ammonia <=> ADP + Orthophosphate + CTP (R00571, EC 6.3.4.2). Catalysed by CTP synthase: LH506_02700. Alternatively: ATP + UTP + L-Glutamine + H2O <=> ADP + Orthophosphate + CTP + L-Glutamate (R00573, EC 6.3.4.2). Catalysed by CTP synthase: LH506_02700.
(4) CTP <=> CDP. Reaction R00570.

## Further reactions
- L-Glutamate => L-Glutamyl-tRNA(Glu). tRNA(Glu) + L-Glutamate + ATP <=> L-Glutamyl-tRNA(Glu) + Diphosphate + AMP (R05578, EC 6.1.1.24). Catalysed by nondiscriminating glutamyl-tRNA synthetase: LH506_04710.
- Coproporphyrinogen III => Protoporphyrinogen IX. Coproporphyrinogen III + 2 S-Adenosyl-L-methionine <=> Protoporphyrinogen IX + 2 CO2 + 2 L-Methionine + 2 5'-Deoxyadenosine (R06895, EC 1.3.98.3). Catalysed by oxygen-independent coproporphyrinogen III oxidase: LH506_04820.
- Protoporphyrin => Heme. Protoporphyrin + Fe2+ <=> Heme + 2 H+ (R00310, EC 4.98.1.1). Catalysed by protoporphyrin/coproporphyrin ferrochelatase: LH506_00615.
- 3-Ketoglutaryl-[acp] methyl ester => 3-Hydroxyglutaryl-[acp] methyl ester. 3-Ketoglutaryl-[acp] methyl ester + NADPH + H+ <=> 3-Hydroxyglutaryl-[acp] methyl ester + NADP+ (R10116, EC 1.1.1.100). Catalysed by 3-oxoacyl-[acyl-carrier protein] reductase: LH506_01690, LH506_02125, LH506_03495.
- 3-Ketopimeloyl-[acp] methyl ester => 3-Hydroxypimeloyl-[acp] methyl ester. 3-Ketopimeloyl-[acp] methyl ester + NADPH + H+ <=> 3-Hydroxypimeloyl-[acp] methyl ester + NADP+ (R10120, EC 1.1.1.100). Catalysed by 3-oxoacyl-[acyl-carrier protein] reductase: LH506_01690, LH506_02125, LH506_03495.
- 5-Amino-6-(5'-phospho-D-ribitylamino)uracil => 5-Amino-6-(1-D-ribitylamino)uracil. 5-Amino-6-(5'-phospho-D-ribitylamino)uracil + H2O <=> 5-Amino-6-(1-D-ribitylamino)uracil + Orthophosphate (R07280, EC 3.1.3.104). Catalysed by 5-amino-6-(5-phospho-D-ribitylamino)uracil phosphatase: LH506_05165.
- Riboflavin => FMN. ATP + Riboflavin <=> ADP + FMN (R00549, EC 2.7.1.26). Catalysed by riboflavin kinase / FMN adenylyltransferase: ribF (LH506_04815).
- FMN => FAD. ATP + FMN <=> Diphosphate + FAD (R00161, EC 2.7.7.2). Catalysed by riboflavin kinase / FMN adenylyltransferase: ribF.
- Adenylyl-[sulfur-carrier protein] => Thiocarboxy-[sulfur-carrier protein]. [Enzyme]-S-sulfanylcysteine + Adenylyl-[sulfur-carrier protein] + Reduced acceptor <=> AMP + Thiocarboxy-[sulfur-carrier protein] + [Enzyme]-cysteine + Acceptor (R07461, EC 2.8.1.4). Catalysed by tRNA uracil 4-sulfurtransferase: thiI (LH506_01875).
- 4-Amino-2-methyl-5-(phosphooxymethyl)pyrimidine => 4-Amino-5-hydroxymethyl-2-methylpyrimidine diphosphate. ATP + 4-Amino-2-methyl-5-(phosphooxymethyl)pyrimidine <=> ADP + 4-Amino-5-hydroxymethyl-2-methylpyrimidine diphosphate (R04509, EC 2.7.4.7). Catalysed by hydroxymethylpyrimidine/phosphomethylpyrimidine kinase: thiD (LH506_01235).
- Coproporphyrin III => Fe-coproporphyrin III. Fe-coproporphyrin III + 2 H+ <=> Coproporphyrin III + Fe2+ (R11329, EC 4.99.1.9). Catalysed by protoporphyrin/coproporphyrin ferrochelatase: LH506_00615.
- Nicotinate D-ribonucleotide => Deamino-NAD+. ATP + Nicotinate D-ribonucleotide <=> Diphosphate + Deamino-NAD+ (R03005, EC 2.7.7.18). Catalysed by nicotinate-nucleotide adenylyltransferase: LH506_06675.
- Deamino-NAD+ => NAD+. ATP + Deamino-NAD+ + Ammonia <=> AMP + Diphosphate + NAD+ (R00189, EC 6.3.1.5). Catalysed by NAD+ synthase: nadE (LH506_00900).
- D-Fructose 6-phosphate => D-Mannose 6-phosphate. D-Mannose 6-phosphate <=> D-Fructose 6-phosphate (R00772, EC 5.3.1.8). Catalysed by mannose-6-phosphate isomerase: manA (LH506_00195).
- Dihydropteroate => Dihydrofolate. ATP + Dihydropteroate + L-Glutamate <=> ADP + Orthophosphate + Dihydrofolate (R02237, EC 6.3.2.12, 6.3.2.17). Catalysed by dihydrofolate synthase / folylpolyglutamate synthase: LH506_01895.
- Dihydrofolate <=> Tetrahydrofolate. Tetrahydrofolate + NAD+ <=> Dihydrofolate + NADH + H+ (R00936, EC 1.5.1.3). Catalysed by dihydrofolate reductase: LH506_05645.
- Dihydrofolate <=> Tetrahydrofolate. Tetrahydrofolate + NADP+ <=> Dihydrofolate + NADPH + H+ (R00939, EC 1.5.1.3). Catalysed by dihydrofolate reductase: LH506_05645.
- D-Glucose 1-phosphate => UDP-glucose. UTP + D-Glucose 1-phosphate <=> Diphosphate + UDP-glucose (R00289, EC 2.7.7.9). Catalysed by UTP--glucose-1-phosphate uridylyltransferase: galU (LH506_01185).
- 2-Dehydropantoate => (R)-Pantoate. (R)-Pantoate + NADP+ <=> 2-Dehydropantoate + NADPH + H+ (R02472, EC 1.1.1.169). Catalysed by 2-dehydropantoate 2-reductase: LH506_08415.
- Thiamine => Thiamin diphosphate. ATP + Thiamine <=> AMP + Thiamin diphosphate (R00619, EC 2.7.6.2). Catalysed by thiamine pyrophosphokinase: LH506_06200.
- L-Glutamate => gamma-L-Glutamyl-L-cysteine. ATP + L-Glutamate + L-Cysteine <=> ADP + Orthophosphate + gamma-L-Glutamyl-L-cysteine (R00894, EC 6.3.2.2). Catalysed by glutamate---cysteine ligase: LH506_03450, LH506_03505.
- GTP => 7,8-Dihydroneopterin 3'-triphosphate. GTP + H2O <=> 7,8-Dihydroneopterin 3'-triphosphate + Formate (R00424, EC 3.5.4.16). Catalysed by GTP cyclohydrolase IA: folE (LH506_03500).
- NAD+ => NADP+. ATP + NAD+ <=> ADP + NADP+ (R00104, EC 2.7.1.23). Catalysed by NAD+ kinase: LH506_08370.
- Dihydrofolate <=> Folate. Dihydrofolate + NAD+ <=> Folate + NADH + H+ (R02235, EC 1.5.1.3). Catalysed by dihydrofolate reductase: LH506_05645.
- Folate => Tetrahydrofolate. Tetrahydrofolate + 2 NAD+ <=> Folate + 2 NADH + 2 H+ (R00937, EC 1.5.1.3). Catalysed by dihydrofolate reductase: LH506_05645.
- Tetrahydrofolate <=> THF-L-glutamate. ATP + Tetrahydrofolate + L-Glutamate <=> ADP + Orthophosphate + THF-L-glutamate (R00942, EC 6.3.2.17). Catalysed by dihydrofolate synthase / folylpolyglutamate synthase: LH506_01895.
- Folate => Tetrahydrofolate. Tetrahydrofolate + 2 NADP+ <=> Folate + 2 NADPH + 2 H+ (R00940, EC 1.5.1.3). Catalysed by dihydrofolate reductase: LH506_05645.
- Dihydrofolate <=> Folate. Dihydrofolate + NADP+ <=> Folate + NADPH + H+ (R02236, EC 1.5.1.3). Catalysed by dihydrofolate reductase: LH506_05645.
- 4-Amino-5-hydroxymethyl-2-methylpyrimidine => 4-Amino-2-methyl-5-(phosphooxymethyl)pyrimidine. ATP + 4-Amino-5-hydroxymethyl-2-methylpyrimidine <=> ADP + 4-Amino-2-methyl-5-(phosphooxymethyl)pyrimidine (R03471, EC 2.7.1.49). Catalysed by hydroxymethylpyrimidine/phosphomethylpyrimidine kinase: thiD.
- L-Methionine => S-Adenosyl-L-methionine. Orthophosphate + Diphosphate + S-Adenosyl-L-methionine <=> ATP + L-Methionine + H2O (R00177, EC 2.5.1.6). Catalysed by S-adenosylmethionine synthetase: LH506_06945.
- Nicotinate => Nicotinate D-ribonucleotide. Nicotinate D-ribonucleotide + Diphosphate + ADP + Orthophosphate <=> Nicotinate + 5-Phospho-alpha-D-ribose 1-diphosphate + ATP + H2O + H+ (R01724, EC 6.3.4.21). Catalysed by nicotinate phosphoribosyltransferase: LH506_00895.
- L-Cysteine => [Enzyme]-S-sulfanylcysteine. [Enzyme]-cysteine + L-Cysteine <=> [Enzyme]-S-sulfanylcysteine + L-Alanine (R07460, EC 2.8.1.7). Catalysed by cysteine desulfurase: LH506_01870, LH506_07670.
- 7,8-Dihydrobiopterin => Tetrahydrobiopterin. Tetrahydrobiopterin + NADP+ <=> 7,8-Dihydrobiopterin + NADPH + H+ (R11765, EC 1.5.1.3). Catalysed by dihydrofolate reductase: LH506_05645.
- THF-polyglutamate <=> THF-polyglutamate. ATP + THF-polyglutamate(n) + L-Glutamate <=> ADP + Orthophosphate + THF-polyglutamate(n+1) (R04241, EC 6.3.2.17). Catalysed by dihydrofolate synthase / folylpolyglutamate synthase: LH506_01895.

This pathway is Biosynthesis of cofactors - Lapidilactobacillus dextrinicus.
KEGG pathway ldx01240
Class: Pathway map

## Modules complete in this genome
- C1-unit interconversion, prokaryotes (M00140)
- Coenzyme A biosynthesis, pantothenate => CoA (M00120)
